One subsystem of Model Exported from COBRA Toolbox (emilpaulitz/PCM), a genome-scale metabolic model of an organism or community that the file does not name: 5926 reactions and 125 genes (part 181 of 225).

4894. photosystem II, EC 1.10.3.9
   2 H2O, water [chloroplast] + 4 H+, proton [chloroplast] + 4 Photon [chloroplast] + 2 Plastoquinone-9 [chloroplast] + 0.00847227 prot_G00024 [chloroplast] + 0.00585607 prot_G00137 [chloroplast] + 0.00852701 prot_G00232 [chloroplast] + 0.0043989 prot_G00284 [chloroplast] + 0.00411388 prot_G00503 [chloroplast] + 0.00354605 prot_G00579 [chloroplast] + 0.0105973 prot_G00800 [chloroplast] + 0.00334461 prot_G00816 [chloroplast] + 0.00747528 prot_G01199 [chloroplast] + 0.0118793 prot_G01589 [chloroplast] + 0.0170967 prot_G01601 [chloroplast] + 0.0033811 prot_G01664 [chloroplast] + 0.014829 prot_G01779 [chloroplast] + 0.0144323 prot_P56761 [chloroplast] + 0.00342562 prot_P56779 [chloroplast] + 0.00150243 prot_P56781 [chloroplast] + 0.0025454 prot_P56782 [chloroplast] + 0.00239724 prot_P56790 [chloroplast] + 0.00163125 prot_P60129 [chloroplast] + 0.00139477 prot_P61839 [chloroplast] + 0.00161446 prot_P62095 [chloroplast] + 0.00152104 prot_P62100 [chloroplast] + 0.00138054 prot_P62109 [chloroplast] + 0.00172321 prot_P62113 [chloroplast] -> O2, oxygen [chloroplast] + 4 H+, proton [thylakoidLumen] + 2 Plastoquinol-9 [chloroplast]
   Genes: ATTanz_1_CG10300 and ATTanz_1_CG10430 and ATTanz_1_CG11030 and ATTanz_1_CG11260 and ATTanz_1_1G15490 and ATTanz_1_1G42390 and ATTanz_1_1G59910 and ATTanz_1_1G70640 and ATTanz_1_2G14190 and ATTanz_1_2G29960 and ATTanz_1_3G30260 and ATTanz_1_3G46540 and ATTanz_1_4G14150 and AtCg00070 and AtCg00080 and AtCg00220 and AtCg00270 and AtCg00300 and AtCg00550 and AtCg00560 and AtCg00570 and AtCg00580 and AtCg00690 and AtCg00700
   KEGG R09503; MetaNetX MNXR112923

4895. photosystem II, EC 1.10.3.9
   2 H2O, water [chloroplast] + 4 H+, proton [chloroplast] + 4 Photon [chloroplast] + 2 Plastoquinone-9 [chloroplast] + 0.00847227 prot_G00024 [chloroplast] + 0.00585607 prot_G00137 [chloroplast] + 0.00852701 prot_G00232 [chloroplast] + 0.0043989 prot_G00284 [chloroplast] + 0.00411388 prot_G00503 [chloroplast] + 0.00354605 prot_G00579 [chloroplast] + 0.0105973 prot_G00800 [chloroplast] + 0.00334461 prot_G00816 [chloroplast] + 0.00747528 prot_G01199 [chloroplast] + 0.0033811 prot_G01568 [chloroplast] + 0.0118793 prot_G01589 [chloroplast] + 0.0167511 prot_G01767 [chloroplast] + 0.014829 prot_G01779 [chloroplast] + 0.0144323 prot_P56761 [chloroplast] + 0.00342562 prot_P56779 [chloroplast] + 0.00150243 prot_P56781 [chloroplast] + 0.0025454 prot_P56782 [chloroplast] + 0.00239724 prot_P56790 [chloroplast] + 0.00163125 prot_P60129 [chloroplast] + 0.00139477 prot_P61839 [chloroplast] + 0.00161446 prot_P62095 [chloroplast] + 0.00152104 prot_P62100 [chloroplast] + 0.00138054 prot_P62109 [chloroplast] + 0.00172321 prot_P62113 [chloroplast] -> O2, oxygen [chloroplast] + 4 H+, proton [thylakoidLumen] + 2 Plastoquinol-9 [chloroplast]
   Genes: ATTanz_1_CG10300 and ATTanz_1_CG10430 and ATTanz_1_CG10940 and ATTanz_1_CG11350 and ATTanz_1_1G15490 and ATTanz_1_1G42390 and ATTanz_1_1G59910 and ATTanz_1_1G70640 and ATTanz_1_2G14190 and ATTanz_1_2G29960 and ATTanz_1_3G30260 and ATTanz_1_3G46540 and ATTanz_1_4G14150 and AtCg00070 and AtCg00080 and AtCg00220 and AtCg00270 and AtCg00300 and AtCg00550 and AtCg00560 and AtCg00570 and AtCg00580 and AtCg00690 and AtCg00700
   KEGG R09503; MetaNetX MNXR112923

4896. photosystem II, EC 1.10.3.9
   2 H2O, water [chloroplast] + 4 H+, proton [chloroplast] + 4 Photon [chloroplast] + 2 Plastoquinone-9 [chloroplast] + 0.00847227 prot_G00024 [chloroplast] + 0.00585607 prot_G00137 [chloroplast] + 0.00852701 prot_G00232 [chloroplast] + 0.0043989 prot_G00284 [chloroplast] + 0.00411388 prot_G00503 [chloroplast] + 0.00354605 prot_G00579 [chloroplast] + 0.0105973 prot_G00800 [chloroplast] + 0.00334461 prot_G00816 [chloroplast] + 0.00747528 prot_G01199 [chloroplast] + 0.0118793 prot_G01589 [chloroplast] + 0.0170967 prot_G01639 [chloroplast] + 0.0033811 prot_G01765 [chloroplast] + 0.014829 prot_G01779 [chloroplast] + 0.0144323 prot_P56761 [chloroplast] + 0.00342562 prot_P56779 [chloroplast] + 0.00150243 prot_P56781 [chloroplast] + 0.0025454 prot_P56782 [chloroplast] + 0.00239724 prot_P56790 [chloroplast] + 0.00163125 prot_P60129 [chloroplast] + 0.00139477 prot_P61839 [chloroplast] + 0.00161446 prot_P62095 [chloroplast] + 0.00152104 prot_P62100 [chloroplast] + 0.00138054 prot_P62109 [chloroplast] + 0.00172321 prot_P62113 [chloroplast] -> O2, oxygen [chloroplast] + 4 H+, proton [thylakoidLumen] + 2 Plastoquinol-9 [chloroplast]
   Genes: ATTanz_1_CG10300 and ATTanz_1_CG10430 and ATTanz_1_CG10930 and ATTanz_1_CG11360 and ATTanz_1_1G15490 and ATTanz_1_1G42390 and ATTanz_1_1G59910 and ATTanz_1_1G70640 and ATTanz_1_2G14190 and ATTanz_1_2G29960 and ATTanz_1_3G30260 and ATTanz_1_3G46540 and ATTanz_1_4G14150 and AtCg00070 and AtCg00080 and AtCg00220 and AtCg00270 and AtCg00300 and AtCg00550 and AtCg00560 and AtCg00570 and AtCg00580 and AtCg00690 and AtCg00700
   KEGG R09503; MetaNetX MNXR112923

4897. photosystem II, EC 1.10.3.9
   2 H2O, water [chloroplast] + 4 H+, proton [chloroplast] + 4 Photon [chloroplast] + 2 Plastoquinone-9 [chloroplast] + 0.00847227 prot_G00024 [chloroplast] + 0.00585607 prot_G00137 [chloroplast] + 0.00852701 prot_G00232 [chloroplast] + 0.0043989 prot_G00284 [chloroplast] + 0.00411388 prot_G00503 [chloroplast] + 0.00354605 prot_G00579 [chloroplast] + 0.0105973 prot_G00800 [chloroplast] + 0.00334461 prot_G00816 [chloroplast] + 0.00747528 prot_G01199 [chloroplast] + 0.0033811 prot_G01636 [chloroplast] + 0.0170967 prot_G01673 [chloroplast] + 0.0266649 prot_G01698 [chloroplast] + 0.0118793 prot_G01706 [chloroplast] + 0.0144323 prot_P56761 [chloroplast] + 0.00342562 prot_P56779 [chloroplast] + 0.00150243 prot_P56781 [chloroplast] + 0.0025454 prot_P56782 [chloroplast] + 0.00239724 prot_P56790 [chloroplast] + 0.00163125 prot_P60129 [chloroplast] + 0.00139477 prot_P61839 [chloroplast] + 0.00161446 prot_P62095 [chloroplast] + 0.00152104 prot_P62100 [chloroplast] + 0.00138054 prot_P62109 [chloroplast] + 0.00172321 prot_P62113 [chloroplast] -> O2, oxygen [chloroplast] + 4 H+, proton [thylakoidLumen] + 2 Plastoquinol-9 [chloroplast]
   Genes: ATTanz_1_CG10190 and ATTanz_1_CG10540 and ATTanz_1_CG11040 and ATTanz_1_CG11250 and ATTanz_1_1G15490 and ATTanz_1_1G42390 and ATTanz_1_1G59910 and ATTanz_1_1G70640 and ATTanz_1_2G14190 and ATTanz_1_2G29960 and ATTanz_1_3G30260 and ATTanz_1_3G46540 and ATTanz_1_4G14150 and AtCg00070 and AtCg00080 and AtCg00220 and AtCg00270 and AtCg00300 and AtCg00550 and AtCg00560 and AtCg00570 and AtCg00580 and AtCg00690 and AtCg00700
   KEGG R09503; MetaNetX MNXR112923

4898. photosystem II, EC 1.10.3.9
   2 H2O, water [chloroplast] + 4 H+, proton [chloroplast] + 4 Photon [chloroplast] + 2 Plastoquinone-9 [chloroplast] + 0.00847227 prot_G00024 [chloroplast] + 0.00585607 prot_G00137 [chloroplast] + 0.00852701 prot_G00232 [chloroplast] + 0.0043989 prot_G00284 [chloroplast] + 0.00411388 prot_G00503 [chloroplast] + 0.00354605 prot_G00579 [chloroplast] + 0.0105973 prot_G00800 [chloroplast] + 0.00334461 prot_G00816 [chloroplast] + 0.00747528 prot_G01199 [chloroplast] + 0.0170967 prot_G01601 [chloroplast] + 0.0033811 prot_G01664 [chloroplast] + 0.0266649 prot_G01698 [chloroplast] + 0.0118793 prot_G01706 [chloroplast] + 0.0144323 prot_P56761 [chloroplast] + 0.00342562 prot_P56779 [chloroplast] + 0.00150243 prot_P56781 [chloroplast] + 0.0025454 prot_P56782 [chloroplast] + 0.00239724 prot_P56790 [chloroplast] + 0.00163125 prot_P60129 [chloroplast] + 0.00139477 prot_P61839 [chloroplast] + 0.00161446 prot_P62095 [chloroplast] + 0.00152104 prot_P62100 [chloroplast] + 0.00138054 prot_P62109 [chloroplast] + 0.00172321 prot_P62113 [chloroplast] -> O2, oxygen [chloroplast] + 4 H+, proton [thylakoidLumen] + 2 Plastoquinol-9 [chloroplast]
   Genes: ATTanz_1_CG10190 and ATTanz_1_CG10540 and ATTanz_1_CG11030 and ATTanz_1_CG11260 and ATTanz_1_1G15490 and ATTanz_1_1G42390 and ATTanz_1_1G59910 and ATTanz_1_1G70640 and ATTanz_1_2G14190 and ATTanz_1_2G29960 and ATTanz_1_3G30260 and ATTanz_1_3G46540 and ATTanz_1_4G14150 and AtCg00070 and AtCg00080 and AtCg00220 and AtCg00270 and AtCg00300 and AtCg00550 and AtCg00560 and AtCg00570 and AtCg00580 and AtCg00690 and AtCg00700
   KEGG R09503; MetaNetX MNXR112923

4899. photosystem II, EC 1.10.3.9
   2 H2O, water [chloroplast] + 4 H+, proton [chloroplast] + 4 Photon [chloroplast] + 2 Plastoquinone-9 [chloroplast] + 0.00847227 prot_G00024 [chloroplast] + 0.00585607 prot_G00137 [chloroplast] + 0.00852701 prot_G00232 [chloroplast] + 0.0043989 prot_G00284 [chloroplast] + 0.00411388 prot_G00503 [chloroplast] + 0.00354605 prot_G00579 [chloroplast] + 0.0105973 prot_G00800 [chloroplast] + 0.00334461 prot_G00816 [chloroplast] + 0.00747528 prot_G01199 [chloroplast] + 0.0033811 prot_G01568 [chloroplast] + 0.0266649 prot_G01698 [chloroplast] + 0.0118793 prot_G01706 [chloroplast] + 0.0167511 prot_G01767 [chloroplast] + 0.0144323 prot_P56761 [chloroplast] + 0.00342562 prot_P56779 [chloroplast] + 0.00150243 prot_P56781 [chloroplast] + 0.0025454 prot_P56782 [chloroplast] + 0.00239724 prot_P56790 [chloroplast] + 0.00163125 prot_P60129 [chloroplast] + 0.00139477 prot_P61839 [chloroplast] + 0.00161446 prot_P62095 [chloroplast] + 0.00152104 prot_P62100 [chloroplast] + 0.00138054 prot_P62109 [chloroplast] + 0.00172321 prot_P62113 [chloroplast] -> O2, oxygen [chloroplast] + 4 H+, proton [thylakoidLumen] + 2 Plastoquinol-9 [chloroplast]
   Genes: ATTanz_1_CG10190 and ATTanz_1_CG10540 and ATTanz_1_CG10940 and ATTanz_1_CG11350 and ATTanz_1_1G15490 and ATTanz_1_1G42390 and ATTanz_1_1G59910 and ATTanz_1_1G70640 and ATTanz_1_2G14190 and ATTanz_1_2G29960 and ATTanz_1_3G30260 and ATTanz_1_3G46540 and ATTanz_1_4G14150 and AtCg00070 and AtCg00080 and AtCg00220 and AtCg00270 and AtCg00300 and AtCg00550 and AtCg00560 and AtCg00570 and AtCg00580 and AtCg00690 and AtCg00700
   KEGG R09503; MetaNetX MNXR112923

4900. photosystem II, EC 1.10.3.9
   2 H2O, water [chloroplast] + 4 H+, proton [chloroplast] + 4 Photon [chloroplast] + 2 Plastoquinone-9 [chloroplast] + 0.00847227 prot_G00024 [chloroplast] + 0.00585607 prot_G00137 [chloroplast] + 0.00852701 prot_G00232 [chloroplast] + 0.0043989 prot_G00284 [chloroplast] + 0.00411388 prot_G00503 [chloroplast] + 0.00354605 prot_G00579 [chloroplast] + 0.0105973 prot_G00800 [chloroplast] + 0.00334461 prot_G00816 [chloroplast] + 0.00747528 prot_G01199 [chloroplast] + 0.0170967 prot_G01639 [chloroplast] + 0.0266649 prot_G01698 [chloroplast] + 0.0118793 prot_G01706 [chloroplast] + 0.0033811 prot_G01765 [chloroplast] + 0.0144323 prot_P56761 [chloroplast] + 0.00342562 prot_P56779 [chloroplast] + 0.00150243 prot_P56781 [chloroplast] + 0.0025454 prot_P56782 [chloroplast] + 0.00239724 prot_P56790 [chloroplast] + 0.00163125 prot_P60129 [chloroplast] + 0.00139477 prot_P61839 [chloroplast] + 0.00161446 prot_P62095 [chloroplast] + 0.00152104 prot_P62100 [chloroplast] + 0.00138054 prot_P62109 [chloroplast] + 0.00172321 prot_P62113 [chloroplast] -> O2, oxygen [chloroplast] + 4 H+, proton [thylakoidLumen] + 2 Plastoquinol-9 [chloroplast]
   Genes: ATTanz_1_CG10190 and ATTanz_1_CG10540 and ATTanz_1_CG10930 and ATTanz_1_CG11360 and ATTanz_1_1G15490 and ATTanz_1_1G42390 and ATTanz_1_1G59910 and ATTanz_1_1G70640 and ATTanz_1_2G14190 and ATTanz_1_2G29960 and ATTanz_1_3G30260 and ATTanz_1_3G46540 and ATTanz_1_4G14150 and AtCg00070 and AtCg00080 and AtCg00220 and AtCg00270 and AtCg00300 and AtCg00550 and AtCg00560 and AtCg00570 and AtCg00580 and AtCg00690 and AtCg00700
   KEGG R09503; MetaNetX MNXR112923

4901. photosystem II, EC 1.10.3.9
   2 H2O, water [chloroplast] + 4 H+, proton [chloroplast] + 4 Photon [chloroplast] + 2 Plastoquinone-9 [chloroplast] + 0.00847227 prot_G00024 [chloroplast] + 0.00585607 prot_G00137 [chloroplast] + 0.00852701 prot_G00232 [chloroplast] + 0.0043989 prot_G00284 [chloroplast] + 0.00411388 prot_G00503 [chloroplast] + 0.00354605 prot_G00579 [chloroplast] + 0.0105973 prot_G00800 [chloroplast] + 0.00334461 prot_G00816 [chloroplast] + 0.00747528 prot_G01199 [chloroplast] + 0.0118793 prot_G01575 [chloroplast] + 0.0266649 prot_G01619 [chloroplast] + 0.0170967 prot_G01673 [chloroplast] + 0.0033811 prot_G01740 [chloroplast] + 0.0144323 prot_P56761 [chloroplast] + 0.00342562 prot_P56779 [chloroplast] + 0.00150243 prot_P56781 [chloroplast] + 0.0025454 prot_P56782 [chloroplast] + 0.00239724 prot_P56790 [chloroplast] + 0.00163125 prot_P60129 [chloroplast] + 0.00139477 prot_P61839 [chloroplast] + 0.00161446 prot_P62095 [chloroplast] + 0.00152104 prot_P62100 [chloroplast] + 0.00138054 prot_P62109 [chloroplast] + 0.00172321 prot_P62113 [chloroplast] -> O2, oxygen [chloroplast] + 4 H+, proton [thylakoidLumen] + 2 Plastoquinol-9 [chloroplast]
   Genes: ATTanz_1_CG10110 and ATTanz_1_CG10500 and ATTanz_1_CG11160 and ATTanz_1_CG11250 and ATTanz_1_1G15490 and ATTanz_1_1G42390 and ATTanz_1_1G59910 and ATTanz_1_1G70640 and ATTanz_1_2G14190 and ATTanz_1_2G29960 and ATTanz_1_3G30260 and ATTanz_1_3G46540 and ATTanz_1_4G14150 and AtCg00070 and AtCg00080 and AtCg00220 and AtCg00270 and AtCg00300 and AtCg00550 and AtCg00560 and AtCg00570 and AtCg00580 and AtCg00690 and AtCg00700
   KEGG R09503; MetaNetX MNXR112923

4902. photosystem II, EC 1.10.3.9
   2 H2O, water [chloroplast] + 4 H+, proton [chloroplast] + 4 Photon [chloroplast] + 2 Plastoquinone-9 [chloroplast] + 0.00847227 prot_G00024 [chloroplast] + 0.00585607 prot_G00137 [chloroplast] + 0.00852701 prot_G00232 [chloroplast] + 0.0043989 prot_G00284 [chloroplast] + 0.00411388 prot_G00503 [chloroplast] + 0.00354605 prot_G00579 [chloroplast] + 0.00334461 prot_G00816 [chloroplast] + 0.00721216 prot_G01079 [chloroplast] + 0.0106338 prot_G01365 [chloroplast] + 0.0118793 prot_G01575 [chloroplast] + 0.0033811 prot_G01722 [chloroplast] + 0.0167511 prot_G01767 [chloroplast] + 0.014829 prot_G01779 [chloroplast] + 0.0144323 prot_P56761 [chloroplast] + 0.00342562 prot_P56779 [chloroplast] + 0.00150243 prot_P56781 [chloroplast] + 0.0025454 prot_P56782 [chloroplast] + 0.00239724 prot_P56790 [chloroplast] + 0.00163125 prot_P60129 [chloroplast] + 0.00139477 prot_P61839 [chloroplast] + 0.00161446 prot_P62095 [chloroplast] + 0.00152104 prot_P62100 [chloroplast] + 0.00138054 prot_P62109 [chloroplast] + 0.00172321 prot_P62113 [chloroplast] -> O2, oxygen [chloroplast] + 4 H+, proton [thylakoidLumen] + 2 Plastoquinol-9 [chloroplast]
   Genes: ATTanz_1_CG10110 and ATTanz_1_CG10430 and ATTanz_1_CG11350 and ATTanz_1_CG11460 and ATTanz_1_1G15490 and ATTanz_1_1G42390 and ATTanz_1_1G59910 and ATTanz_1_1G70640 and ATTanz_1_2G14190 and ATTanz_1_2G29960 and ATTanz_1_3G30260 and ATTanz_1_4G28350 and ATTanz_1_5G66040 and AtCg00070 and AtCg00080 and AtCg00220 and AtCg00270 and AtCg00300 and AtCg00550 and AtCg00560 and AtCg00570 and AtCg00580 and AtCg00690 and AtCg00700
   KEGG R09503; MetaNetX MNXR112923

4903. photosystem II, EC 1.10.3.9
   2 H2O, water [chloroplast] + 4 H+, proton [chloroplast] + 4 Photon [chloroplast] + 2 Plastoquinone-9 [chloroplast] + 0.00847227 prot_G00024 [chloroplast] + 0.00585607 prot_G00137 [chloroplast] + 0.00852701 prot_G00232 [chloroplast] + 0.0043989 prot_G00284 [chloroplast] + 0.00411388 prot_G00503 [chloroplast] + 0.00354605 prot_G00579 [chloroplast] + 0.0105973 prot_G00800 [chloroplast] + 0.00334461 prot_G00816 [chloroplast] + 0.00747528 prot_G01199 [chloroplast] + 0.0118793 prot_G01575 [chloroplast] + 0.0266649 prot_G01619 [chloroplast] + 0.0033811 prot_G01664 [chloroplast] + 0.0170967 prot_G01717 [chloroplast] + 0.0144323 prot_P56761 [chloroplast] + 0.00342562 prot_P56779 [chloroplast] + 0.00150243 prot_P56781 [chloroplast] + 0.0025454 prot_P56782 [chloroplast] + 0.00239724 prot_P56790 [chloroplast] + 0.00163125 prot_P60129 [chloroplast] + 0.00139477 prot_P61839 [chloroplast] + 0.00161446 prot_P62095 [chloroplast] + 0.00152104 prot_P62100 [chloroplast] + 0.00138054 prot_P62109 [chloroplast] + 0.00172321 prot_P62113 [chloroplast] -> O2, oxygen [chloroplast] + 4 H+, proton [thylakoidLumen] + 2 Plastoquinol-9 [chloroplast]
   Genes: ATTanz_1_CG10110 and ATTanz_1_CG10500 and ATTanz_1_CG11150 and ATTanz_1_CG11260 and ATTanz_1_1G15490 and ATTanz_1_1G42390 and ATTanz_1_1G59910 and ATTanz_1_1G70640 and ATTanz_1_2G14190 and ATTanz_1_2G29960 and ATTanz_1_3G30260 and ATTanz_1_3G46540 and ATTanz_1_4G14150 and AtCg00070 and AtCg00080 and AtCg00220 and AtCg00270 and AtCg00300 and AtCg00550 and AtCg00560 and AtCg00570 and AtCg00580 and AtCg00690 and AtCg00700
   KEGG R09503; MetaNetX MNXR112923

4904. photosystem II, EC 1.10.3.9
   2 H2O, water [chloroplast] + 4 H+, proton [chloroplast] + 4 Photon [chloroplast] + 2 Plastoquinone-9 [chloroplast] + 0.00847227 prot_G00024 [chloroplast] + 0.00585607 prot_G00137 [chloroplast] + 0.00852701 prot_G00232 [chloroplast] + 0.0043989 prot_G00284 [chloroplast] + 0.00411388 prot_G00503 [chloroplast] + 0.00354605 prot_G00579 [chloroplast] + 0.0105973 prot_G00800 [chloroplast] + 0.00334461 prot_G00816 [chloroplast] + 0.00747528 prot_G01199 [chloroplast] + 0.0033811 prot_G01636 [chloroplast] + 0.0266649 prot_G01696 [chloroplast] + 0.0118793 prot_G01726 [chloroplast] + 0.0167511 prot_G01767 [chloroplast] + 0.0144323 prot_P56761 [chloroplast] + 0.00342562 prot_P56779 [chloroplast] + 0.00150243 prot_P56781 [chloroplast] + 0.0025454 prot_P56782 [chloroplast] + 0.00239724 prot_P56790 [chloroplast] + 0.00163125 prot_P60129 [chloroplast] + 0.00139477 prot_P61839 [chloroplast] + 0.00161446 prot_P62095 [chloroplast] + 0.00152104 prot_P62100 [chloroplast] + 0.00138054 prot_P62109 [chloroplast] + 0.00172321 prot_P62113 [chloroplast] -> O2, oxygen [chloroplast] + 4 H+, proton [thylakoidLumen] + 2 Plastoquinol-9 [chloroplast]
   Genes: ATTanz_1_CG10040 and ATTanz_1_CG10590 and ATTanz_1_CG11040 and ATTanz_1_CG11350 and ATTanz_1_1G15490 and ATTanz_1_1G42390 and ATTanz_1_1G59910 and ATTanz_1_1G70640 and ATTanz_1_2G14190 and ATTanz_1_2G29960 and ATTanz_1_3G30260 and ATTanz_1_3G46540 and ATTanz_1_4G14150 and AtCg00070 and AtCg00080 and AtCg00220 and AtCg00270 and AtCg00300 and AtCg00550 and AtCg00560 and AtCg00570 and AtCg00580 and AtCg00690 and AtCg00700
   KEGG R09503; MetaNetX MNXR112923

4905. photosystem II, EC 1.10.3.9
   2 H2O, water [chloroplast] + 4 H+, proton [chloroplast] + 4 Photon [chloroplast] + 2 Plastoquinone-9 [chloroplast] + 0.00847227 prot_G00024 [chloroplast] + 0.00585607 prot_G00137 [chloroplast] + 0.00852701 prot_G00232 [chloroplast] + 0.0043989 prot_G00284 [chloroplast] + 0.00411388 prot_G00503 [chloroplast] + 0.00354605 prot_G00579 [chloroplast] + 0.0105973 prot_G00800 [chloroplast] + 0.00334461 prot_G00816 [chloroplast] + 0.00747528 prot_G01199 [chloroplast] + 0.0170967 prot_G01601 [chloroplast] + 0.0266649 prot_G01696 [chloroplast] + 0.0118793 prot_G01726 [chloroplast] + 0.0033811 prot_G01765 [chloroplast] + 0.0144323 prot_P56761 [chloroplast] + 0.00342562 prot_P56779 [chloroplast] + 0.00150243 prot_P56781 [chloroplast] + 0.0025454 prot_P56782 [chloroplast] + 0.00239724 prot_P56790 [chloroplast] + 0.00163125 prot_P60129 [chloroplast] + 0.00139477 prot_P61839 [chloroplast] + 0.00161446 prot_P62095 [chloroplast] + 0.00152104 prot_P62100 [chloroplast] + 0.00138054 prot_P62109 [chloroplast] + 0.00172321 prot_P62113 [chloroplast] -> O2, oxygen [chloroplast] + 4 H+, proton [thylakoidLumen] + 2 Plastoquinol-9 [chloroplast]
   Genes: ATTanz_1_CG10040 and ATTanz_1_CG10590 and ATTanz_1_CG11030 and ATTanz_1_CG11360 and ATTanz_1_1G15490 and ATTanz_1_1G42390 and ATTanz_1_1G59910 and ATTanz_1_1G70640 and ATTanz_1_2G14190 and ATTanz_1_2G29960 and ATTanz_1_3G30260 and ATTanz_1_3G46540 and ATTanz_1_4G14150 and AtCg00070 and AtCg00080 and AtCg00220 and AtCg00270 and AtCg00300 and AtCg00550 and AtCg00560 and AtCg00570 and AtCg00580 and AtCg00690 and AtCg00700
   KEGG R09503; MetaNetX MNXR112923

4906. photosystem II, EC 1.10.3.9
   2 H2O, water [chloroplast] + 4 H+, proton [chloroplast] + 4 Photon [chloroplast] + 2 Plastoquinone-9 [chloroplast] + 0.00847227 prot_G00024 [chloroplast] + 0.00585607 prot_G00137 [chloroplast] + 0.00852701 prot_G00232 [chloroplast] + 0.0043989 prot_G00284 [chloroplast] + 0.00411388 prot_G00503 [chloroplast] + 0.00354605 prot_G00579 [chloroplast] + 0.0105973 prot_G00800 [chloroplast] + 0.00334461 prot_G00816 [chloroplast] + 0.00747528 prot_G01199 [chloroplast] + 0.0033811 prot_G01568 [chloroplast] + 0.0266649 prot_G01696 [chloroplast] + 0.0118793 prot_G01726 [chloroplast] + 0.0170967 prot_G01731 [chloroplast] + 0.0144323 prot_P56761 [chloroplast] + 0.00342562 prot_P56779 [chloroplast] + 0.00150243 prot_P56781 [chloroplast] + 0.0025454 prot_P56782 [chloroplast] + 0.00239724 prot_P56790 [chloroplast] + 0.00163125 prot_P60129 [chloroplast] + 0.00139477 prot_P61839 [chloroplast] + 0.00161446 prot_P62095 [chloroplast] + 0.00152104 prot_P62100 [chloroplast] + 0.00138054 prot_P62109 [chloroplast] + 0.00172321 prot_P62113 [chloroplast] -> O2, oxygen [chloroplast] + 4 H+, proton [thylakoidLumen] + 2 Plastoquinol-9 [chloroplast]
   Genes: ATTanz_1_CG10040 and ATTanz_1_CG10590 and ATTanz_1_CG10940 and ATTanz_1_CG11450 and ATTanz_1_1G15490 and ATTanz_1_1G42390 and ATTanz_1_1G59910 and ATTanz_1_1G70640 and ATTanz_1_2G14190 and ATTanz_1_2G29960 and ATTanz_1_3G30260 and ATTanz_1_3G46540 and ATTanz_1_4G14150 and AtCg00070 and AtCg00080 and AtCg00220 and AtCg00270 and AtCg00300 and AtCg00550 and AtCg00560 and AtCg00570 and AtCg00580 and AtCg00690 and AtCg00700
   KEGG R09503; MetaNetX MNXR112923

4907. photosystem II, EC 1.10.3.9
   2 H2O, water [chloroplast] + 4 H+, proton [chloroplast] + 4 Photon [chloroplast] + 2 Plastoquinone-9 [chloroplast] + 0.00847227 prot_G00024 [chloroplast] + 0.00585607 prot_G00137 [chloroplast] + 0.00852701 prot_G00232 [chloroplast] + 0.0043989 prot_G00284 [chloroplast] + 0.00411388 prot_G00503 [chloroplast] + 0.00354605 prot_G00579 [chloroplast] + 0.0105973 prot_G00800 [chloroplast] + 0.00334461 prot_G00816 [chloroplast] + 0.00747528 prot_G01199 [chloroplast] + 0.0170967 prot_G01639 [chloroplast] + 0.0266649 prot_G01696 [chloroplast] + 0.0033811 prot_G01722 [chloroplast] + 0.0118793 prot_G01726 [chloroplast] + 0.0144323 prot_P56761 [chloroplast] + 0.00342562 prot_P56779 [chloroplast] + 0.00150243 prot_P56781 [chloroplast] + 0.0025454 prot_P56782 [chloroplast] + 0.00239724 prot_P56790 [chloroplast] + 0.00163125 prot_P60129 [chloroplast] + 0.00139477 prot_P61839 [chloroplast] + 0.00161446 prot_P62095 [chloroplast] + 0.00152104 prot_P62100 [chloroplast] + 0.00138054 prot_P62109 [chloroplast] + 0.00172321 prot_P62113 [chloroplast] -> O2, oxygen [chloroplast] + 4 H+, proton [thylakoidLumen] + 2 Plastoquinol-9 [chloroplast]
   Genes: ATTanz_1_CG10040 and ATTanz_1_CG10590 and ATTanz_1_CG10930 and ATTanz_1_CG11460 and ATTanz_1_1G15490 and ATTanz_1_1G42390 and ATTanz_1_1G59910 and ATTanz_1_1G70640 and ATTanz_1_2G14190 and ATTanz_1_2G29960 and ATTanz_1_3G30260 and ATTanz_1_3G46540 and ATTanz_1_4G14150 and AtCg00070 and AtCg00080 and AtCg00220 and AtCg00270 and AtCg00300 and AtCg00550 and AtCg00560 and AtCg00570 and AtCg00580 and AtCg00690 and AtCg00700
   KEGG R09503; MetaNetX MNXR112923

4908. photosystem II, EC 1.10.3.9
   2 H2O, water [chloroplast] + 4 H+, proton [chloroplast] + 4 Photon [chloroplast] + 2 Plastoquinone-9 [chloroplast] + 0.00847227 prot_G00024 [chloroplast] + 0.00585607 prot_G00137 [chloroplast] + 0.00852701 prot_G00232 [chloroplast] + 0.0043989 prot_G00284 [chloroplast] + 0.00411388 prot_G00503 [chloroplast] + 0.00354605 prot_G00579 [chloroplast] + 0.0105973 prot_G00800 [chloroplast] + 0.00334461 prot_G00816 [chloroplast] + 0.00747528 prot_G01199 [chloroplast] + 0.0033811 prot_G01636 [chloroplast] + 0.0118793 prot_G01706 [chloroplast] + 0.0167511 prot_G01767 [chloroplast] + 0.014829 prot_G01779 [chloroplast] + 0.0144323 prot_P56761 [chloroplast] + 0.00342562 prot_P56779 [chloroplast] + 0.00150243 prot_P56781 [chloroplast] + 0.0025454 prot_P56782 [chloroplast] + 0.00239724 prot_P56790 [chloroplast] + 0.00163125 prot_P60129 [chloroplast] + 0.00139477 prot_P61839 [chloroplast] + 0.00161446 prot_P62095 [chloroplast] + 0.00152104 prot_P62100 [chloroplast] + 0.00138054 prot_P62109 [chloroplast] + 0.00172321 prot_P62113 [chloroplast] -> O2, oxygen [chloroplast] + 4 H+, proton [thylakoidLumen] + 2 Plastoquinol-9 [chloroplast]
   Genes: ATTanz_1_CG10190 and ATTanz_1_CG10430 and ATTanz_1_CG11040 and ATTanz_1_CG11350 and ATTanz_1_1G15490 and ATTanz_1_1G42390 and ATTanz_1_1G59910 and ATTanz_1_1G70640 and ATTanz_1_2G14190 and ATTanz_1_2G29960 and ATTanz_1_3G30260 and ATTanz_1_3G46540 and ATTanz_1_4G14150 and AtCg00070 and AtCg00080 and AtCg00220 and AtCg00270 and AtCg00300 and AtCg00550 and AtCg00560 and AtCg00570 and AtCg00580 and AtCg00690 and AtCg00700
   KEGG R09503; MetaNetX MNXR112923

4909. photosystem II, EC 1.10.3.9
   2 H2O, water [chloroplast] + 4 H+, proton [chloroplast] + 4 Photon [chloroplast] + 2 Plastoquinone-9 [chloroplast] + 0.00847227 prot_G00024 [chloroplast] + 0.00585607 prot_G00137 [chloroplast] + 0.00852701 prot_G00232 [chloroplast] + 0.0043989 prot_G00284 [chloroplast] + 0.00411388 prot_G00503 [chloroplast] + 0.00354605 prot_G00579 [chloroplast] + 0.0105973 prot_G00800 [chloroplast] + 0.00334461 prot_G00816 [chloroplast] + 0.00747528 prot_G01199 [chloroplast] + 0.0170967 prot_G01601 [chloroplast] + 0.0118793 prot_G01706 [chloroplast] + 0.0033811 prot_G01765 [chloroplast] + 0.014829 prot_G01779 [chloroplast] + 0.0144323 prot_P56761 [chloroplast] + 0.00342562 prot_P56779 [chloroplast] + 0.00150243 prot_P56781 [chloroplast] + 0.0025454 prot_P56782 [chloroplast] + 0.00239724 prot_P56790 [chloroplast] + 0.00163125 prot_P60129 [chloroplast] + 0.00139477 prot_P61839 [chloroplast] + 0.00161446 prot_P62095 [chloroplast] + 0.00152104 prot_P62100 [chloroplast] + 0.00138054 prot_P62109 [chloroplast] + 0.00172321 prot_P62113 [chloroplast] -> O2, oxygen [chloroplast] + 4 H+, proton [thylakoidLumen] + 2 Plastoquinol-9 [chloroplast]
   Genes: ATTanz_1_CG10190 and ATTanz_1_CG10430 and ATTanz_1_CG11030 and ATTanz_1_CG11360 and ATTanz_1_1G15490 and ATTanz_1_1G42390 and ATTanz_1_1G59910 and ATTanz_1_1G70640 and ATTanz_1_2G14190 and ATTanz_1_2G29960 and ATTanz_1_3G30260 and ATTanz_1_3G46540 and ATTanz_1_4G14150 and AtCg00070 and AtCg00080 and AtCg00220 and AtCg00270 and AtCg00300 and AtCg00550 and AtCg00560 and AtCg00570 and AtCg00580 and AtCg00690 and AtCg00700
   KEGG R09503; MetaNetX MNXR112923

4910. photosystem II, EC 1.10.3.9
   2 H2O, water [chloroplast] + 4 H+, proton [chloroplast] + 4 Photon [chloroplast] + 2 Plastoquinone-9 [chloroplast] + 0.00847227 prot_G00024 [chloroplast] + 0.00585607 prot_G00137 [chloroplast] + 0.00852701 prot_G00232 [chloroplast] + 0.0043989 prot_G00284 [chloroplast] + 0.00411388 prot_G00503 [chloroplast] + 0.00354605 prot_G00579 [chloroplast] + 0.0105973 prot_G00800 [chloroplast] + 0.00334461 prot_G00816 [chloroplast] + 0.00747528 prot_G01199 [chloroplast] + 0.0033811 prot_G01568 [chloroplast] + 0.0118793 prot_G01706 [chloroplast] + 0.0170967 prot_G01731 [chloroplast] + 0.014829 prot_G01779 [chloroplast] + 0.0144323 prot_P56761 [chloroplast] + 0.00342562 prot_P56779 [chloroplast] + 0.00150243 prot_P56781 [chloroplast] + 0.0025454 prot_P56782 [chloroplast] + 0.00239724 prot_P56790 [chloroplast] + 0.00163125 prot_P60129 [chloroplast] + 0.00139477 prot_P61839 [chloroplast] + 0.00161446 prot_P62095 [chloroplast] + 0.00152104 prot_P62100 [chloroplast] + 0.00138054 prot_P62109 [chloroplast] + 0.00172321 prot_P62113 [chloroplast] -> O2, oxygen [chloroplast] + 4 H+, proton [thylakoidLumen] + 2 Plastoquinol-9 [chloroplast]
   Genes: ATTanz_1_CG10190 and ATTanz_1_CG10430 and ATTanz_1_CG10940 and ATTanz_1_CG11450 and ATTanz_1_1G15490 and ATTanz_1_1G42390 and ATTanz_1_1G59910 and ATTanz_1_1G70640 and ATTanz_1_2G14190 and ATTanz_1_2G29960 and ATTanz_1_3G30260 and ATTanz_1_3G46540 and ATTanz_1_4G14150 and AtCg00070 and AtCg00080 and AtCg00220 and AtCg00270 and AtCg00300 and AtCg00550 and AtCg00560 and AtCg00570 and AtCg00580 and AtCg00690 and AtCg00700
   KEGG R09503; MetaNetX MNXR112923

4911. photosystem II, EC 1.10.3.9
   2 H2O, water [chloroplast] + 4 H+, proton [chloroplast] + 4 Photon [chloroplast] + 2 Plastoquinone-9 [chloroplast] + 0.00847227 prot_G00024 [chloroplast] + 0.00585607 prot_G00137 [chloroplast] + 0.00852701 prot_G00232 [chloroplast] + 0.0043989 prot_G00284 [chloroplast] + 0.00411388 prot_G00503 [chloroplast] + 0.00354605 prot_G00579 [chloroplast] + 0.0105973 prot_G00800 [chloroplast] + 0.00334461 prot_G00816 [chloroplast] + 0.00747528 prot_G01199 [chloroplast] + 0.0170967 prot_G01639 [chloroplast] + 0.0118793 prot_G01706 [chloroplast] + 0.0033811 prot_G01722 [chloroplast] + 0.014829 prot_G01779 [chloroplast] + 0.0144323 prot_P56761 [chloroplast] + 0.00342562 prot_P56779 [chloroplast] + 0.00150243 prot_P56781 [chloroplast] + 0.0025454 prot_P56782 [chloroplast] + 0.00239724 prot_P56790 [chloroplast] + 0.00163125 prot_P60129 [chloroplast] + 0.00139477 prot_P61839 [chloroplast] + 0.00161446 prot_P62095 [chloroplast] + 0.00152104 prot_P62100 [chloroplast] + 0.00138054 prot_P62109 [chloroplast] + 0.00172321 prot_P62113 [chloroplast] -> O2, oxygen [chloroplast] + 4 H+, proton [thylakoidLumen] + 2 Plastoquinol-9 [chloroplast]
   Genes: ATTanz_1_CG10190 and ATTanz_1_CG10430 and ATTanz_1_CG10930 and ATTanz_1_CG11460 and ATTanz_1_1G15490 and ATTanz_1_1G42390 and ATTanz_1_1G59910 and ATTanz_1_1G70640 and ATTanz_1_2G14190 and ATTanz_1_2G29960 and ATTanz_1_3G30260 and ATTanz_1_3G46540 and ATTanz_1_4G14150 and AtCg00070 and AtCg00080 and AtCg00220 and AtCg00270 and AtCg00300 and AtCg00550 and AtCg00560 and AtCg00570 and AtCg00580 and AtCg00690 and AtCg00700
   KEGG R09503; MetaNetX MNXR112923

4912. photosystem II, EC 1.10.3.9
   2 H2O, water [chloroplast] + 4 H+, proton [chloroplast] + 4 Photon [chloroplast] + 2 Plastoquinone-9 [chloroplast] + 0.00847227 prot_G00024 [chloroplast] + 0.00585607 prot_G00137 [chloroplast] + 0.00852701 prot_G00232 [chloroplast] + 0.0043989 prot_G00284 [chloroplast] + 0.00411388 prot_G00503 [chloroplast] + 0.00354605 prot_G00579 [chloroplast] + 0.0105973 prot_G00800 [chloroplast] + 0.00334461 prot_G00816 [chloroplast] + 0.00747528 prot_G01199 [chloroplast] + 0.0118793 prot_G01575 [chloroplast] + 0.0266649 prot_G01696 [chloroplast] + 0.0170967 prot_G01717 [chloroplast] + 0.0033811 prot_G01740 [chloroplast] + 0.0144323 prot_P56761 [chloroplast] + 0.00342562 prot_P56779 [chloroplast] + 0.00150243 prot_P56781 [chloroplast] + 0.0025454 prot_P56782 [chloroplast] + 0.00239724 prot_P56790 [chloroplast] + 0.00163125 prot_P60129 [chloroplast] + 0.00139477 prot_P61839 [chloroplast] + 0.00161446 prot_P62095 [chloroplast] + 0.00152104 prot_P62100 [chloroplast] + 0.00138054 prot_P62109 [chloroplast] + 0.00172321 prot_P62113 [chloroplast] -> O2, oxygen [chloroplast] + 4 H+, proton [thylakoidLumen] + 2 Plastoquinol-9 [chloroplast]
   Genes: ATTanz_1_CG10110 and ATTanz_1_CG10590 and ATTanz_1_CG11150 and ATTanz_1_CG11160 and ATTanz_1_1G15490 and ATTanz_1_1G42390 and ATTanz_1_1G59910 and ATTanz_1_1G70640 and ATTanz_1_2G14190 and ATTanz_1_2G29960 and ATTanz_1_3G30260 and ATTanz_1_3G46540 and ATTanz_1_4G14150 and AtCg00070 and AtCg00080 and AtCg00220 and AtCg00270 and AtCg00300 and AtCg00550 and AtCg00560 and AtCg00570 and AtCg00580 and AtCg00690 and AtCg00700
   KEGG R09503; MetaNetX MNXR112923

4913. photosystem II, EC 1.10.3.9
   2 H2O, water [chloroplast] + 4 H+, proton [chloroplast] + 4 Photon [chloroplast] + 2 Plastoquinone-9 [chloroplast] + 0.00847227 prot_G00024 [chloroplast] + 0.00585607 prot_G00137 [chloroplast] + 0.00852701 prot_G00232 [chloroplast] + 0.0043989 prot_G00284 [chloroplast] + 0.00411388 prot_G00503 [chloroplast] + 0.00354605 prot_G00579 [chloroplast] + 0.00334461 prot_G00816 [chloroplast] + 0.00721216 prot_G01079 [chloroplast] + 0.0106338 prot_G01365 [chloroplast] + 0.0033811 prot_G01684 [chloroplast] + 0.0266649 prot_G01696 [chloroplast] + 0.0170967 prot_G01717 [chloroplast] + 0.0118793 prot_G01726 [chloroplast] + 0.0144323 prot_P56761 [chloroplast] + 0.00342562 prot_P56779 [chloroplast] + 0.00150243 prot_P56781 [chloroplast] + 0.0025454 prot_P56782 [chloroplast] + 0.00239724 prot_P56790 [chloroplast] + 0.00163125 prot_P60129 [chloroplast] + 0.00139477 prot_P61839 [chloroplast] + 0.00161446 prot_P62095 [chloroplast] + 0.00152104 prot_P62100 [chloroplast] + 0.00138054 prot_P62109 [chloroplast] + 0.00172321 prot_P62113 [chloroplast] -> O2, oxygen [chloroplast] + 4 H+, proton [thylakoidLumen] + 2 Plastoquinol-9 [chloroplast]
   Genes: ATTanz_1_CG10040 and ATTanz_1_CG10590 and ATTanz_1_CG11150 and ATTanz_1_CG11570 and ATTanz_1_1G15490 and ATTanz_1_1G42390 and ATTanz_1_1G59910 and ATTanz_1_1G70640 and ATTanz_1_2G14190 and ATTanz_1_2G29960 and ATTanz_1_3G30260 and ATTanz_1_4G28350 and ATTanz_1_5G66040 and AtCg00070 and AtCg00080 and AtCg00220 and AtCg00270 and AtCg00300 and AtCg00550 and AtCg00560 and AtCg00570 and AtCg00580 and AtCg00690 and AtCg00700
   KEGG R09503; MetaNetX MNXR112923

4914. photosystem II, EC 1.10.3.9
   2 H2O, water [chloroplast] + 4 H+, proton [chloroplast] + 4 Photon [chloroplast] + 2 Plastoquinone-9 [chloroplast] + 0.00847227 prot_G00024 [chloroplast] + 0.00585607 prot_G00137 [chloroplast] + 0.00852701 prot_G00232 [chloroplast] + 0.0043989 prot_G00284 [chloroplast] + 0.00411388 prot_G00503 [chloroplast] + 0.00354605 prot_G00579 [chloroplast] + 0.0105973 prot_G00800 [chloroplast] + 0.00334461 prot_G00816 [chloroplast] + 0.00747528 prot_G01199 [chloroplast] + 0.0266649 prot_G01619 [chloroplast] + 0.0118793 prot_G01706 [chloroplast] + 0.0170967 prot_G01717 [chloroplast] + 0.0033811 prot_G01740 [chloroplast] + 0.0144323 prot_P56761 [chloroplast] + 0.00342562 prot_P56779 [chloroplast] + 0.00150243 prot_P56781 [chloroplast] + 0.0025454 prot_P56782 [chloroplast] + 0.00239724 prot_P56790 [chloroplast] + 0.00163125 prot_P60129 [chloroplast] + 0.00139477 prot_P61839 [chloroplast] + 0.00161446 prot_P62095 [chloroplast] + 0.00152104 prot_P62100 [chloroplast] + 0.00138054 prot_P62109 [chloroplast] + 0.00172321 prot_P62113 [chloroplast] -> O2, oxygen [chloroplast] + 4 H+, proton [thylakoidLumen] + 2 Plastoquinol-9 [chloroplast]
   Genes: ATTanz_1_CG10190 and ATTanz_1_CG10500 and ATTanz_1_CG11150 and ATTanz_1_CG11160 and ATTanz_1_1G15490 and ATTanz_1_1G42390 and ATTanz_1_1G59910 and ATTanz_1_1G70640 and ATTanz_1_2G14190 and ATTanz_1_2G29960 and ATTanz_1_3G30260 and ATTanz_1_3G46540 and ATTanz_1_4G14150 and AtCg00070 and AtCg00080 and AtCg00220 and AtCg00270 and AtCg00300 and AtCg00550 and AtCg00560 and AtCg00570 and AtCg00580 and AtCg00690 and AtCg00700
   KEGG R09503; MetaNetX MNXR112923

4915. photosystem II, EC 1.10.3.9
   2 H2O, water [chloroplast] + 4 H+, proton [chloroplast] + 4 Photon [chloroplast] + 2 Plastoquinone-9 [chloroplast] + 0.00847227 prot_G00024 [chloroplast] + 0.00585607 prot_G00137 [chloroplast] + 0.00852701 prot_G00232 [chloroplast] + 0.0043989 prot_G00284 [chloroplast] + 0.00411388 prot_G00503 [chloroplast] + 0.00354605 prot_G00579 [chloroplast] + 0.0105973 prot_G00800 [chloroplast] + 0.00334461 prot_G00816 [chloroplast] + 0.00747528 prot_G01199 [chloroplast] + 0.0118793 prot_G01575 [chloroplast] + 0.0162694 prot_G01576 [chloroplast] + 0.0033811 prot_G01684 [chloroplast] + 0.0266649 prot_G01696 [chloroplast] + 0.0144323 prot_P56761 [chloroplast] + 0.00342562 prot_P56779 [chloroplast] + 0.00150243 prot_P56781 [chloroplast] + 0.0025454 prot_P56782 [chloroplast] + 0.00239724 prot_P56790 [chloroplast] + 0.00163125 prot_P60129 [chloroplast] + 0.00139477 prot_P61839 [chloroplast] + 0.00161446 prot_P62095 [chloroplast] + 0.00152104 prot_P62100 [chloroplast] + 0.00138054 prot_P62109 [chloroplast] + 0.00172321 prot_P62113 [chloroplast] -> O2, oxygen [chloroplast] + 4 H+, proton [thylakoidLumen] + 2 Plastoquinol-9 [chloroplast]
   Genes: ATTanz_1_CG10110 and ATTanz_1_CG10590 and ATTanz_1_CG10730 and ATTanz_1_CG11570 and ATTanz_1_1G15490 and ATTanz_1_1G42390 and ATTanz_1_1G59910 and ATTanz_1_1G70640 and ATTanz_1_2G14190 and ATTanz_1_2G29960 and ATTanz_1_3G30260 and ATTanz_1_3G46540 and ATTanz_1_4G14150 and AtCg00070 and AtCg00080 and AtCg00220 and AtCg00270 and AtCg00300 and AtCg00550 and AtCg00560 and AtCg00570 and AtCg00580 and AtCg00690 and AtCg00700
   KEGG R09503; MetaNetX MNXR112923

4916. photosystem II, EC 1.10.3.9
   2 H2O, water [chloroplast] + 4 H+, proton [chloroplast] + 4 Photon [chloroplast] + 2 Plastoquinone-9 [chloroplast] + 0.00847227 prot_G00024 [chloroplast] + 0.00585607 prot_G00137 [chloroplast] + 0.00852701 prot_G00232 [chloroplast] + 0.0043989 prot_G00284 [chloroplast] + 0.00411388 prot_G00503 [chloroplast] + 0.00354605 prot_G00579 [chloroplast] + 0.0105973 prot_G00800 [chloroplast] + 0.00334461 prot_G00816 [chloroplast] + 0.00747528 prot_G01199 [chloroplast] + 0.0118793 prot_G01575 [chloroplast] + 0.0266649 prot_G01619 [chloroplast] + 0.0033811 prot_G01636 [chloroplast] + 0.0167511 prot_G01767 [chloroplast] + 0.0144323 prot_P56761 [chloroplast] + 0.00342562 prot_P56779 [chloroplast] + 0.00150243 prot_P56781 [chloroplast] + 0.0025454 prot_P56782 [chloroplast] + 0.00239724 prot_P56790 [chloroplast] + 0.00163125 prot_P60129 [chloroplast] + 0.00139477 prot_P61839 [chloroplast] + 0.00161446 prot_P62095 [chloroplast] + 0.00152104 prot_P62100 [chloroplast] + 0.00138054 prot_P62109 [chloroplast] + 0.00172321 prot_P62113 [chloroplast] -> O2, oxygen [chloroplast] + 4 H+, proton [thylakoidLumen] + 2 Plastoquinol-9 [chloroplast]
   Genes: ATTanz_1_CG10110 and ATTanz_1_CG10500 and ATTanz_1_CG11040 and ATTanz_1_CG11350 and ATTanz_1_1G15490 and ATTanz_1_1G42390 and ATTanz_1_1G59910 and ATTanz_1_1G70640 and ATTanz_1_2G14190 and ATTanz_1_2G29960 and ATTanz_1_3G30260 and ATTanz_1_3G46540 and ATTanz_1_4G14150 and AtCg00070 and AtCg00080 and AtCg00220 and AtCg00270 and AtCg00300 and AtCg00550 and AtCg00560 and AtCg00570 and AtCg00580 and AtCg00690 and AtCg00700
   KEGG R09503; MetaNetX MNXR112923

Subsystem: Lightreactions